blankName (saracardoso/Metabolic_Models): Purine metabolism
Organism: Homo sapiens
104 reactions and 138 genes.

1. MAR03998, EC 3.6.1.5, 3.6.1.6
   ADP + H2O → AMP + H+ + Pi  (cytosol)
   Genes: ENTPD2 or ENTPD1 or ENTPD3 or CANT1 or ENTPD5 or ENTPD8 or ENTPD4 or ENTPD6
   Evidence: PMID 11278936 Closed in the default model.

2. MAR04000, EC 4.6.1.1, 4.6.1.2
   ATP → cAMP + PPi  (cytosol)
   Genes: (GUCY1B1 and GUCY1A1) or GUCY2C or ADCY2 or GUCY2F or ADCY7 or ADCY4 or GUCY2D or ADCY3 or ADCY10 or GUCY1A2 or ADCY8 or NPR2 or ADCY9 or ADCY1 or NPR1 or ADCY5 or ADCY6
   Evidence: PMID 10966920, 15659711

3. MAR04014, EC 3.1.4.17
   cAMP + H2O → AMP + H+  (cytosol)
   Genes: PDE4A or PDE8A or PDE6C or PDE4C or PDE10A or PDE8B or PDE4D or PDE1A or PDE1B or PDE11A or PDE6A or PDE6B or IL18BP or PDE5A or PDE6H or PDE3B or PDE1C or PDE6D or PDE9A or PDE7B or PDE3A or PDE4B or PDE6G or PDE2A or PDE7A
   Evidence: PMID 10441464, 11368177, 14604994, 17324123, 3007144 Closed in the default model.

4. MAR04002, EC 2.7.4.3
   2 ADP → AMP + ATP  (cytosol)
   Genes: AK2 or AK6 or AK1 or AK7 or AK3 or AK5 or AK9 or AK4 or AK8 or TAF9
   Evidence: PMID 16798851, 1969292, 211388, 6182143, 6244157 Closed in the default model.

5. MAR04004, EC 2.7.4.3
   2 ADP → AMP + ATP  (mitochondria)
   Genes: AK2 or AK6 or AK1 or AK7 or AK3 or AK5 or AK9 or AK4 or AK8 or TAF9
   Evidence: PMID 16798851, 1969292, 211388, 6182143, 6244157 Closed in the default model.

6. MAR04010, EC 3.1.3.5
   AMP + H2O → adenosine + Pi  (cytosol)
   Genes: ACP3 or NT5C2 or NT5C1A or NT5C3A or NT5C or NT5E or NT5C3B or RBAK or NT5C1B or NT5M or NT5C1B-RDH14
   Evidence: PMID 1550832 Closed in the default model.

7. MAR04012, EC 2.7.1.20, 2.7.1.74
   adenosine + ATP → ADP + AMP + H+  (cytosol)
   Genes: ADK or DCK
   Evidence: PMID 132087, 3030413, 6315069

8. MAR04481, EC 3.5.4.4
   adenosine + H2O → inosine + NH3  (cytosol)
   Genes: ADA2 or ADA
   Evidence: PMID 15016824

9. MAR04574, EC 2.4.2.1
   inosine + Pi ⇌ hypoxanthine + ribose-1-phosphate  (cytosol)
   Genes: PNP
   Evidence: PMID 2301, 37803

10. MAR04418, EC 2.4.2.8
   IMP + PPi ⇌ hypoxanthine + PRPP  (cytosol)
   Genes: HPRT1
   Evidence: PMID 16861950

11. MAR04519, EC 1.17.1.4
   H2O + hypoxanthine + NAD+ → H+ + NADH + xanthine  (cytosol)
   Genes: XDH
   Evidence: PMID 2713424, 8248161 Closed in the default model.

12. MAR04646, EC 1.17.1.4
   H2O + NAD+ + xanthine → H+ + NADH + urate  (cytosol)
   Genes: XDH
   Evidence: PMID 11246119, 12632927

13. MAR06602, EC 1.11.1.7
   H2O2 + urate → alloxan + 2 H+ + urea  (cytosol)
   Genes: PRDX6 or EPX or PXDN or PXDNL or LPO
   Evidence: PMID 10600166 Closed in the default model.

14. MAR06611, EC 1.7.3.3
   H2O + O2 + urate ⇌ 5-hydroxyisourate + H2O2  (cytosol)

15. MAR06610
   5-hydroxyisourate + H2O → allantoin + CO2  (cytosol)
   Evidence: PMID 8248161, 11342423

16. RE2591C, EC 2.5.1.18
   urate → H+ + urate radical  (cytosol)
   Evidence: PMID 8325534 Closed in the default model.

17. MAR06605
   H2O + urate radical → hydroxide + urate  (cytosol)
   Evidence: PMID 8325534 Closed in the default model.

18. MAR06606
   ascorbate + urate radical → monodehydroascorbate + urate  (cytosol)
   Evidence: PMID 8325534 Closed in the default model.

19. MAR06607
   H2O + urate radical → hydroxyl radical + urate  (cytosol) Closed in the default model.

20. MAR04649, EC 1.17.3.2
   H2O + O2 + xanthine → H2O2 + urate  (cytosol)
   Genes: XDH
   Evidence: PMID 16087479, 1643670, 16756494, 18600557, 8343533 Closed in the default model.

21. MAR04663, EC 2.4.2.1
   Pi + xanthosine ⇌ ribose-1-phosphate + xanthine  (cytosol)
   Genes: PNP
   Evidence: PMID 2301, 37803

22. MAR04651, EC 2.4.2.15, 2.4.2.1
   guanosine + Pi ⇌ guanine + ribose-1-phosphate  (cytosol)
   Genes: PNP
   Evidence: PMID 2301, 37803

23. MAR04452, EC 2.4.2.8
   GMP + PPi ⇌ guanine + PRPP  (cytosol)
   Genes: HPRT1
   Evidence: PMID 15178494, 17081813, 7402756

24. MAR04518, EC 3.5.4.3
   guanine + H2O → NH3 + xanthine  (cytosol)
   Genes: GDA
   Evidence: PMID 10348987, 14342518, 16742482, 4821397, 4822729, 950009 Closed in the default model.

25. MAR04664, EC 2.4.2.22
   PRPP + xanthine → PPi + xanthosine-5-phosphate  (cytosol)
   Genes: HPRT1

26. MAR04046, EC 6.3.5.2
   ATP + glutamine + H2O + xanthosine-5-phosphate → AMP + glutamate + GMP + 2 H+ + PPi  (cytosol)
   Genes: GMPS
   Evidence: PMID 3436958, 6260205, 8089153

27. MAR04020, EC 2.7.4.8
   ADP + GDP ⇌ ATP + GMP  (cytosol)
   Genes: GUK1
   Evidence: PMID 8663313

28. MAR04419, EC 1.7.1.7
   GMP + H+ + NADPH → IMP + NADP+ + NH3  (cytosol)
   Genes: GMPR2 or GMPR
   Evidence: PMID 12009299, 12669231 Closed in the default model.

29. MAR04038, EC 3.5.4.10
   FAICAR ⇌ H2O + IMP  (cytosol)
   Genes: ATIC
   Evidence: PMID 8567683, 9332377

30. MAR04040, EC 1.1.1.205
   H2O + IMP + NAD+ → H+ + NADH + xanthosine-5-phosphate  (cytosol)
   Genes: IMPDH1 or IMPDH2
   Evidence: PMID 4371273

31. MAR04453, EC 6.3.4.1
   ATP + NH3 + xanthosine-5-phosphate → AMP + GMP + H+ + PPi  (cytosol)
   Genes: GMPS
   Evidence: PMID 6260205, 6698284, 7559506, 7706277, 8089153

32. MAR04449, EC 3.1.3.5
   GMP + H2O → guanosine + Pi  (cytosol)
   Genes: ACP3 or NT5C2 or NT5C1A or NT5C3A or NT5C or NT5E or NT5C3B or RBAK or NT5C1B or NT5M or NT5C1B-RDH14
   Evidence: PMID 10899995 Closed in the default model.

33. MAR04705, EC 3.1.3.5
   H2O + xanthosine-5-phosphate → Pi + xanthosine  (cytosol)
   Genes: ACP3 or NT5C2 or NT5C1A or NT5C3A or NT5C or NT5E or NT5C3B or RBAK or NT5C1B or NT5M or NT5C1B-RDH14
   Evidence: PMID 11690631, 17405878, 6284244, 7999131

34. MAR04042, EC 6.3.4.4
   aspartate + GTP + IMP → adenylosuccinate + GDP + 2 H+ + Pi  (cytosol)
   Genes: ADSS2 or ADSS1
   Evidence: PMID 1592113

35. MAR04412, EC 4.3.2.2
   AMP + fumarate ⇌ adenylosuccinate  (cytosol)
   Genes: TNRC6B or ADSL
   Evidence: PMID 1872474

36. MAR04417, EC 3.1.3.5
   H2O + IMP → inosine + Pi  (cytosol)
   Genes: ACP3 or NT5C2 or NT5C1A or NT5C3A or NT5C or NT5E or NT5C3B or RBAK or NT5C1B or NT5M or NT5C1B-RDH14
   Evidence: PMID 11690631, 7999131 Closed in the default model.

37. Insosine Kinase
   ATP + inosine → ADP + H+ + IMP  (cytosol) Closed in the default model.

38. MAR04603, EC 2.4.2.1, 2.4.2.4
   2-deoxy-D-ribose-1-phosphate + guanine ⇌ deoxyguanosine + Pi  (cytosol)
   Genes: TYMP or PNP
   Evidence: PMID 2301, 37803

39. MAR04600, EC 2.7.1.113
   ATP + deoxyguanosine → ADP + dGMP + H+  (cytosol)
   Genes: DGUOK
   Evidence: PMID 15748706

40. MAR04602, EC 3.1.3.5
   dGMP + H2O → deoxyguanosine + Pi  (cytosol)
   Genes: ACP3 or NT5C2 or NT5C1A or NT5C3A or NT5C or NT5E or NT5C3B or RBAK or NT5C1B or NT5M or NT5C1B-RDH14
   Evidence: PMID 11690631, 17405878, 6284244, 7999131 Closed in the default model.

41. MAR05353, EC 2.7.4.8
   ADP + dGDP ⇌ ATP + dGMP  (cytosol)
   Genes: GUK1
   Evidence: PMID 164875, 211390, 3024975, 4307347, 5552394

42. MAR04085, EC 2.4.2.7
   AMP + PPi ⇌ adenine + PRPP  (cytosol)
   Genes: APRT
   Evidence: PMID 6778226, 692402

43. MAR04695, EC 2.4.2.1, 2.4.2.4
   2-deoxy-D-ribose-1-phosphate + adenine ⇌ deoxyadenosine + Pi  (cytosol)
   Genes: TYMP or PNP
   Evidence: PMID 2301, 37803

44. MAR04694, EC 3.5.4.4
   deoxyadenosine + H2O → deoxyinosine + NH3  (cytosol)
   Genes: ADA2 or ADA
   Evidence: PMID 12381379, 4625871, 9388

45. MAR04709, EC 2.4.2.1, 2.4.2.4
   2-deoxy-D-ribose-1-phosphate + hypoxanthine ⇌ deoxyinosine + Pi  (cytosol)
   Genes: TYMP or PNP
   Evidence: PMID 2301, 37803

46. MAR09797
   adenine + H2O → hypoxanthine + NH3  (cytosol) Closed in the default model.

47. MAR04520, EC 1.17.3.2
   H2O + hypoxanthine + O2 → H2O2 + xanthine  (cytosol)
   Genes: XDH
   Evidence: PMID 11993848, 1643670, 3010873, 8343533 Closed in the default model.

48. MAR04406, EC 2.4.2.14
   glutamine + H2O + PRPP → 5-phosphoribosylamine + glutamate + PPi  (cytosol)
   Genes: PPAT
   Evidence: PMID 447621, 8380692

49. MAR04799, EC 6.3.4.13
   5-phosphoribosylamine + ATP + glycine → ADP + GAR + H+ + Pi  (cytosol)
   Genes: GART
   Evidence: PMID 8299947

50. Adenosine Kinase
   adenosine + GTP → AMP + GDP + H+  (cytosol)
   Evidence: PMID 16816105, 17403938 Closed in the default model.

51. Adenosine Kinase
   adenosine + dGTP → AMP + dGDP + H+  (cytosol)
   Evidence: PMID 16816105, 17403938 Closed in the default model.

52. MAR04573, EC 2.7.1.40
   dGDP + H+ + PEP → dGTP + pyruvate  (cytosol)
   Genes: PKM or PKLR
   Evidence: PMID 1009117, 7154942 Closed in the default model.

53. MAR04570, EC 2.7.4.6
   ADP + dGTP → ATP + dGDP  (cytosol)
   Genes: NME1-NME2 or NME3 or NME4 or NME5 or NME7 or NME6 or NME1 or NME2
   Evidence: PMID 11768308, 2546816, 2832402 Closed in the default model.

54. MAR04081, EC 3.1.3.5
   AMP + H2O → adenosine + Pi  (extracellular)
   Genes: ACP3 or NT5C2 or NT5C1A or NT5C3A or NT5C or NT5E or NT5C3B or RBAK or NT5C1B or NT5M or NT5C1B-RDH14
   Evidence: PMID 1550832 Closed in the default model.

55. MAR04482, EC 3.5.4.4
   adenosine + H2O → inosine + NH3  (extracellular)
   Genes: ADA2 or ADA
   Evidence: PMID 15016824

56. MAR04082, EC 3.1.3.5
   AMP + H2O → adenosine + Pi  (mitochondria)
   Genes: ACP3 or NT5C2 or NT5C1A or NT5C3A or NT5C or NT5E or NT5C3B or RBAK or NT5C1B or NT5M or NT5C1B-RDH14
   Evidence: PMID 1550832 Closed in the default model.

57. MAR04022, EC 4.6.1.1, 4.6.1.2
   GTP → cGMP + PPi  (cytosol)
   Genes: (GUCY1B1 and GUCY1A1) or GUCY2C or ADCY2 or GUCY2F or ADCY7 or ADCY4 or GUCY2D or ADCY3 or ADCY10 or GUCY1A2 or ADCY8 or NPR2 or ADCY9 or ADCY1 or NPR1 or ADCY5 or ADCY6
   Evidence: PMID 11952099

58. MAR04048, EC 3.1.4.17, 3.1.4.35
   cGMP + H2O → GMP + H+  (cytosol)
   Genes: PDE4A or PDE8A or PDE6C or PDE4C or PDE10A or PDE8B or PDE4D or PDE1A or PDE1B or PDE11A or PDE6A or PDE6B or IL18BP or PDE5A or PDE6H or PDE3B or PDE1C or PDE6D or PDE9A or PDE7B or PDE3A or PDE4B or PDE6G or PDE2A or PDE7A
   Evidence: PMID 14604994 Closed in the default model.

59. MAR04080, EC 3.5.4.17, 3.5.4.6
   AMP + H2O → IMP + NH3  (cytosol)
   Genes: AMPD2 or AMPD1 or AMPD3
   Evidence: PMID 12482028, 7034783 Closed in the default model.

60. MAR04086, EC 2.4.2.7
   AMP + PPi ⇌ adenine + PRPP  (extracellular)
   Genes: APRT
   Evidence: PMID 6778226, 692402

61. MAR04134, EC 3.6.1.5, 3.6.1.6, 3.6.1.42
   GDP + H2O → GMP + H+ + Pi  (extracellular)
   Genes: ENTPD2 or ENTPD1 or ENTPD3 or CANT1 or ENTPD5 or ENTPD8 or ENTPD4 or ENTPD6
   Evidence: PMID 8529670

62. MAR04450, EC 3.1.3.5
   GMP + H2O → guanosine + Pi  (extracellular)
   Genes: ACP3 or NT5C2 or NT5C1A or NT5C3A or NT5C or NT5E or NT5C3B or RBAK or NT5C1B or NT5M or NT5C1B-RDH14
   Evidence: PMID 10899995

63. MAR04135, EC 2.7.4.8
   ADP + GDP ⇌ ATP + GMP  (mitochondria)
   Genes: GUK1
   Evidence: PMID 8663313

64. MAR04451, EC 2.7.1.73
   ADP + GMP + H+ → ATP + guanosine  (mitochondria)

65. MAR04168, EC 3.6.1.19, 3.6.1.8
   GTP + H2O → GMP + H+ + PPi  (cytosol)
   Genes: ITPA
   Evidence: PMID 11278832, 4310599

66. MAR04171, EC 2.7.1.40
   GDP + H+ + PEP → GTP + pyruvate  (cytosol)
   Genes: PKM or PKLR
   Evidence: PMID 1009117, 7154942 Closed in the default model.

67. MAR04290, EC 3.6.1.5
   H2O + ITP → H+ + IDP + Pi  (extracellular)
   Genes: ENTPD1 or ENTPD3 or ENTPD8
   Evidence: PMID 15652174, 16752921, 17095758 Closed in the default model.

68. MAR04486, EC 2.7.1.1
   glucose + ITP → glucose-6-phosphate + H+ + IDP  (cytosol)
   Genes: HKDC1 or HK1 or HK2 or HK3
   Evidence: PMID 16906315, 7061426, 7150652, 8717435 Closed in the default model.

69. MAR04488, EC 2.7.1.1
   fructose + ITP → fructose-6-phosphate + H+ + IDP  (cytosol)
   Genes: HKDC1 or HK1 or HK2 or HK3
   Evidence: PMID 16906315, 7061426, 7150652, 8717435 Closed in the default model.

70. MAR04492, EC 2.7.1.1
   ITP + mannose → H+ + IDP + mannose-6-phosphate  (cytosol)
   Genes: HKDC1 or HK1 or HK2 or HK3
   Evidence: PMID 16906315, 7061426, 7150652, 8717435 Closed in the default model.

71. MAR04495, EC 2.7.1.1
   glucosamine + ITP → glucosamine-6-phosphate + H+ + IDP  (cytosol)
   Genes: HKDC1 or HK1 or HK2 or HK3
   Evidence: PMID 16906315, 7061426, 7150652, 8717435 Closed in the default model.

72. MAR04611, EC 1.17.4.1
   ATP + thioredoxin → dATP + H2O + oxidized thioredoxin  (cytosol)
   Genes: (RRM2B and TXN2 and RRM1 and RRM2) or (RRM2B and TXN and RRM1 and RRM2)
   Evidence: PMID 6121703, 8074691

73. MAR04487, EC 2.7.1.1
   dATP + glucose → dADP + glucose-6-phosphate + H+  (cytosol)
   Genes: HKDC1 or HK1 or HK2 or HK3
   Evidence: PMID 16906315, 7061426, 7150652, 8717435 Closed in the default model.

74. MAR04421, EC 2.7.1.40
   dADP + H+ + PEP → dATP + pyruvate  (cytosol)
   Genes: PKM or PKLR
   Evidence: PMID 1009117, 7154942 Closed in the default model.

75. MAR04489, EC 2.7.1.1
   dATP + fructose → dADP + fructose-6-phosphate + H+  (cytosol)
   Genes: HKDC1 or HK1 or HK2 or HK3
   Evidence: PMID 16906315, 7061426, 7150652, 8717435 Closed in the default model.

76. MAR04480, EC 2.7.4.11, 2.7.4.3
   ADP + dADP → ATP + dAMP  (cytosol)
   Genes: AK2 or ACADVL or AK6 or ACOX3 or AK1 or ACADM or AK7 or AK3 or ACAD8 or AK5 or AK9 or AK4 or AK8 or ACAD9
   Evidence: PMID 11768308 Closed in the default model.

77. MAR04632, EC 3.1.3.5
   dAMP + H2O → deoxyadenosine + Pi  (cytosol)
   Genes: ACP3 or NT5C2 or NT5C1A or NT5C3A or NT5C or NT5E or NT5C3B or RBAK or NT5C1B or NT5M or NT5C1B-RDH14
   Evidence: PMID 11690631, 17405878, 6284244, 7999131 Closed in the default model.

78. MAR04493, EC 2.7.1.1
   dATP + mannose → dADP + H+ + mannose-6-phosphate  (cytosol)
   Genes: HKDC1 or HK1 or HK2 or HK3
   Evidence: PMID 16906315, 7061426, 7150652, 8717435 Closed in the default model.

79. MAR04496, EC 2.7.1.1
   dATP + glucosamine → dADP + glucosamine-6-phosphate + H+  (cytosol)
   Genes: HKDC1 or HK1 or HK2 or HK3
   Evidence: PMID 16906315, 7061426, 7150652, 8717435 Closed in the default model.

80. MAR04044, EC 2.7.4.6
   ADP + dATP → ATP + dADP  (cytosol)
   Genes: NME1-NME2 or NME3 or NME4 or NME5 or NME7 or NME6 or NME1 or NME2
   Evidence: PMID 11768308 Closed in the default model.

81. MAR04612, EC 1.17.4.1
   ADP + thioredoxin → dADP + H2O + oxidized thioredoxin  (cytosol)
   Genes: (RRM2B and TXN2 and RRM1 and RRM2) or (RRM2B and TXN and RRM1 and RRM2)
   Evidence: PMID 6121703, 8074691

82. MAR04614, EC 1.17.4.1
   GTP + thioredoxin → dGTP + H2O + oxidized thioredoxin  (cytosol)
   Genes: (RRM2B and TXN2 and RRM1 and RRM2) or (RRM2B and TXN and RRM1 and RRM2)
   Evidence: PMID 6121703, 8074691

83. MAR04615, EC 1.17.4.1
   GDP + thioredoxin → dGDP + H2O + oxidized thioredoxin  (cytosol)
   Genes: (RRM2B and TXN2 and RRM1 and RRM2) or (RRM2B and TXN and RRM1 and RRM2)
   Evidence: PMID 6121703, 8074691

84. MAR04617, EC 1.17.4.1
   CTP + thioredoxin → dCTP + H2O + oxidized thioredoxin  (cytosol)
   Genes: (RRM2B and TXN2 and RRM1 and RRM2) or (RRM2B and TXN and RRM1 and RRM2)
   Evidence: PMID 6121703, 8074691

85. MAR04618, EC 1.17.4.1
   thioredoxin + UTP → dUTP + H2O + oxidized thioredoxin  (cytosol)
   Genes: (RRM2B and TXN2 and RRM1 and RRM2) or (RRM2B and TXN and RRM1 and RRM2)
   Evidence: PMID 6121703, 8074691

86. MAR04619, EC 1.17.4.1
   CDP + thioredoxin → dCDP + H2O + oxidized thioredoxin  (cytosol)
   Genes: (RRM2B and TXN2 and RRM1 and RRM2) or (RRM2B and TXN and RRM1 and RRM2)
   Evidence: PMID 6121703, 8074691

87. MAR04621, EC 1.17.4.1
   thioredoxin + UDP → dUDP + H2O + oxidized thioredoxin  (cytosol)
   Genes: (RRM2B and TXN2 and RRM1 and RRM2) or (RRM2B and TXN and RRM1 and RRM2)
   Evidence: PMID 6121703, 8074691

88. MAR04804, EC 4.1.1.21
   5-phosphoribosyl-4-carboxy-5-aminoimidazole + H+ ⇌ AIR + CO2  (cytosol)
   Genes: PAICS
   Evidence: PMID 4772278

89. MAR04808, EC 6.3.5.3
   ATP + glutamine + H2O + N-formyl-GAR → 5-phosphoribosylformylglycinamidine + ADP + glutamate + H+ + Pi  (cytosol)
   Genes: PFAS
   Evidence: PMID 6722784

90. MAR04802, EC 6.3.3.1
   5-phosphoribosylformylglycinamidine + ATP → ADP + AIR + 2 H+ + Pi  (cytosol)
   Genes: GART
   Evidence: PMID 4084560

91. MAR04810, EC 6.3.2.6
   5-phosphoribosyl-4-carboxy-5-aminoimidazole + aspartate + ATP → ADP + H+ + Pi + SAICAR  (cytosol)
   Genes: PAICS
   Evidence: PMID 17224163

92. MAR04812, EC 4.3.2.2
   AICAR + fumarate ⇌ SAICAR  (cytosol)
   Genes: TNRC6B or ADSL
   Evidence: PMID 1872474

93. MAR04814, EC 2.1.2.3
   10-formyl-THF + AICAR ⇌ FAICAR + THF  (cytosol)
   Genes: ATIC
   Evidence: PMID 11381136

94. MAR05301, EC 2.7.1.48
   GTP + uridine → GDP + H+ + UMP  (cytosol)
   Genes: UCK1 or UCK2 or UCKL1

95. MAR06603, EC 1.11.1.7
   H2O2 + urate → alloxan + 2 H+ + urea  (extracellular)
   Genes: PRDX6 or EPX or PXDN or PXDNL or LPO
   Evidence: PMID 10600166 Closed in the default model.

96. MAR07144, EC 3.6.1.13, 3.6.1.53
   ADP-ribose + H2O → AMP + 2 H+ + ribose-5-phosphate  (cytosol)
   Genes: TRPM2 or NUDT5 or ADPRM or NUDT9

97. MAR08755, EC 1.17.3.2
   H2O + hypoxanthine + O2 → H2O2 + xanthine  (peroxisome)
   Genes: XDH Closed in the default model.

98. MAR04648, EC 1.17.1.4
   H2O + NAD+ + xanthine → H+ + NADH + urate  (peroxisome)
   Genes: XDH
   Evidence: PMID 11246119, 12632927 Closed in the default model.

99. MAR04650, EC 1.17.3.2
   H2O + O2 + xanthine → H2O2 + urate  (peroxisome)
   Genes: XDH
   Evidence: PMID 16087479, 1643670, 16756494, 18600557, 8343533 Closed in the default model.

100. MAR04016, EC 2.7.4.6
   ADP + GTP → ATP + GDP  (cytosol)
   Genes: NME1-NME2 or NME3 or NME4 or NME5 or NME7 or NME6 or NME1 or NME2
   Evidence: PMID 11768308 Closed in the default model.

101. MAR04018, EC 2.7.4.6
   ADP + GTP → ATP + GDP  (mitochondria)
   Genes: NME1-NME2 or NME3 or NME4 or NME5 or NME7 or NME6 or NME1 or NME2
   Evidence: PMID 11768308 Closed in the default model.

102. MAR04291, EC 2.7.4.6
   ADP + ITP → ATP + IDP  (cytosol)
   Genes: NME1-NME2 or NME3 or NME4 or NME5 or NME7 or NME6 or NME1 or NME2
   Evidence: PMID 11768308 Closed in the default model.

103. MAR04420, EC 2.7.4.6
   ADP + dATP → ATP + dADP  (mitochondria)
   Genes: NME1-NME2 or NME3 or NME4 or NME5 or NME7 or NME6 or NME1 or NME2
   Evidence: PMID 11768308

104. MAR04572, EC 2.7.4.6
   ADP + dGTP → ATP + dGDP  (mitochondria)
   Genes: NME1-NME2 or NME3 or NME4 or NME5 or NME7 or NME6 or NME1 or NME2
   Evidence: PMID 11768308, 2546816, 2832402